Pathway: Monobactam biosynthesis - Alteromonas macleodii Balearic Sea AD45
KEGG pathway amb00261
Organism: Alteromonas macleodii Balearic Sea AD45 (Prokaryotes > Bacteria > other Gammaproteobacteria > Alteromonas)
Genes are placed on KEGG's reference pathway by orthology. The organism may not use every step.
Class: Metabolism > Biosynthesis of other secondary metabolites

Reactions:
  L-Aspartate => 4-Phospho-L-aspartate. ATP + L-Aspartate <=> ADP + 4-Phospho-L-aspartate (R00480, EC 2.7.2.4). Catalysed by aspartate kinase: AMBAS45_03405; bifunctional aspartokinase / homoserine dehydrogenase 1: thrA (AMBAS45_15060).
  Sulfate => Adenylyl sulfate. ATP + Sulfate <=> Diphosphate + Adenylyl sulfate (R00529, EC 2.7.7.4). Catalysed by sulfate adenylyltransferase subunit 1: AMBAS45_05935; sulfate adenylyltransferase subunit 2: AMBAS45_05950.
  Pyruvate + L-Aspartate 4-semialdehyde => (2S,4S)-4-Hydroxy-2,3,4,5-tetrahydrodipicolinate. L-Aspartate 4-semialdehyde + Pyruvate <=> (2S,4S)-4-Hydroxy-2,3,4,5-tetrahydrodipicolinate + H2O (R10147, EC 4.3.3.7). Catalysed by 4-hydroxy-tetrahydrodipicolinate synthase: AMBAS45_00850, AMBAS45_10615.
  (2S,4S)-4-Hydroxy-2,3,4,5-tetrahydrodipicolinate => 2,3,4,5-Tetrahydrodipicolinate. 2,3,4,5-Tetrahydrodipicolinate + NAD+ + H2O <=> (2S,4S)-4-Hydroxy-2,3,4,5-tetrahydrodipicolinate + NADH + H+ (R04198, EC 1.17.1.8). Catalysed by 4-hydroxy-tetrahydrodipicolinate reductase: AMBAS45_07010.
  (2S,4S)-4-Hydroxy-2,3,4,5-tetrahydrodipicolinate => 2,3,4,5-Tetrahydrodipicolinate. 2,3,4,5-Tetrahydrodipicolinate + NADP+ + H2O <=> (2S,4S)-4-Hydroxy-2,3,4,5-tetrahydrodipicolinate + NADPH + H+ (R04199, EC 1.17.1.8). Catalysed by 4-hydroxy-tetrahydrodipicolinate reductase: AMBAS45_07010.
  (S)-4-Hydroxymandelate => 4-Hydroxyphenylglyoxylate. (S)-4-Hydroxymandelate + Oxygen <=> 4-Hydroxyphenylglyoxylate + Hydrogen peroxide (R06633, EC 1.1.3.46). Catalysed by 4-hydroxymandelate oxidase: AMBAS45_17880.

Other genes on the map:
  AMBAS45_06420: aspartate-semialdehyde dehydrogenase [K00133; EC 1.2.1.11]
  AMBAS45_12250: aspartate-semialdehyde dehydrogenase [K00133; EC 1.2.1.11]
